Cardiolipin Biosynthesis CL(18:2(9Z,11Z)/16:1(9Z)/16:1(9Z)/18:2(9Z,12Z)) (PW218149)

Organism: Homo sapiens
Category: Metabolic

Description:
Cardiolipin (CL) is an important component of the inner mitochondrial membrane where it constitutes about 20% of the total lipid composition. It is essential for the optimal function of numerous enzymes that are involved in mitochondrial energy metabolism (Wikipedia). Cardiolipin biosynthesis occurs mainly in the mitochondria, but there also exists an alternative synthesis route for CDP-diacylglycerol that takes place in the endoplasmic reticulum. This second route may supplement this pathway. All membrane-localized enzymes are coloured dark green in the image. First, dihydroxyacetone phosphate (or glycerone phosphate) from glycolysis is used by the cytosolic enzyme glycerol-3-phosphate dehydrogenase [NAD(+)] to synthesize sn-glycerol 3-phosphate. Second, the mitochondrial outer membrane enzyme glycerol-3-phosphate acyltransferase esterifies an acyl-group to the sn-1 position of sn-glycerol 3-phosphate to form 1-acyl-sn-glycerol 3-phosphate (lysophosphatidic acid or LPA). Third, the enzyme 1-acyl-sn-glycerol-3-phosphate acyltransferase converts LPA into phosphatidic acid (PA or 1,2-diacyl-sn-glycerol 3-phosphate) by esterifying an acyl-group to the sn-2 position of the glycerol backbone. PA is then transferred to the inner mitochondrial membrane to continue cardiolipin synthesis. Fourth, magnesium-dependent phosphatidate cytidylyltransferase catalyzes the conversion of PA into CDP-diacylglycerol. Fifth, CDP-diacylglycerol--glycerol-3-phosphate 3-phosphatidyltransferase synthesizes phosphatidylglycerophosphate (PGP). Sixth, phosphatidylglycerophosphatase and protein-tyrosine phosphatase dephosphorylates PGP to form phosphatidylglycerol (PG). Last, cardiolipin synthase catalyzes the synthesis of cardiolipin by transferring a phosphatidyl group from a second CDP-diacylglycerol to PG. It requires a divalent metal cation cofactor.

Reactions among these elements:
1. Dihydroxyacetone phosphate + NADH => Glycerol 3-phosphate + NAD; catalysed by Glycerol-3-phosphate dehydrogenase [NAD(+)], cytoplasmic (GPD1)

Proteins:
Glycerol-3-phosphate dehydrogenase [NAD(+)], cytoplasmic (GPD1, P21695); 1-Acyl-sn-glycerol-3-phosphate acyltransferase epsilon (AGPAT5, Q9NUQ2); Phosphatidate cytidylyltransferase 2 (CDS2, O95674); CDP-diacylglycerol--glycerol-3-phosphate 3-phosphatidyltransferase, mitochondrial (PGS1, Q32NB8); Phosphatidylglycerophosphatase and protein-tyrosine phosphatase 1 (PTPMT1, Q8WUK0); Cardiolipin synthase (CRLS1, Q9UJA2); Glycerol-3-phosphate acyltransferase

Genes in the diagram:
GPAM

Metabolites:
(9Z,11Z)-Octadecadienoyl-CoA; CDP-DG(16:1(9Z)/18:2(9Z,12Z)); Coenzyme A; Cytidine monophosphate; Cytidine triphosphate; Dihydroxyacetone phosphate; Glycerol 3-phosphate; Hydrogen Ion; NAD; NADH; Palmitoleyl-CoA; PG(16:0/16:0); Phosphate; Pyrophosphate; Water

References:
PMID 16678169, PMID 21173190, PMID 22409430, PMID 16460752